One subsystem of AGORA2 Escherichia coli 2865200, a genome-scale metabolic model of Escherichia coli 2865200, version 2.01: 5 reactions and 6 genes.

1. 6-phospho-3-hexuloisomerase, EC 5.3.1.27
   D-arabino-6-Phospho-hex-3-ulose <-> D-Fructose 6-phosphate  (cytosol)
   Genes: WP_001149592.1 or EC2865200_RS06675

2. alpha,beta-Dihydroxyethyl-TPP:formaldehyde glycolaldehydetransferase
   alpha,beta-Dihydroxyethyl-ThDP + formaldehyde <-> glycerone + H+ + Thiamine diphosphate  (cytosol)
   Genes: WP_001709953.1

3. D-Xylulose-5-phosphate:formaldehyde glycolaldehydetransferase
   formaldehyde + D-xylulose 5-phosphate(2-) <-> glycerone + Glyceraldehyde 3-phosphate  (cytosol)
   Genes: WP_001709953.1

4. formaldehyde dehydrogenase, EC 1.1.1, 1.1.1.284
   hydroxymethylglutathione + NAD+ <-> S-formylglutathionate(1-) + H+ + NADH  (cytosol)
   Genes: WP_000842102.1 or EC2865200_RS22560

5. S-(hydroxymethyl)glutathione:NADP+ oxidoreductase, EC 1.1.1.284
   S-(hydroxymethyl)glutathione(1-) + NADP+ <-> S-formylglutathionate(1-) + H+ + NADPH  (cytosol)
   Genes: WP_000646150.1 or (EC2865200_RS22560 or WP_000842102.1)

Subsystem: Methane metabolism